Cell Envelope Biosynthesis in an organism or community that the file does not name
Subsystem of SRR9274786.asm1 (Gibbons-Lab/2021_microbiome_course_data), a genome-scale metabolic model of an organism or community that the file does not name. It holds 44 reactions and 34 genes.
The model file names no subsystems; reactions are grouped by the subsystem or pathway that their identifiers have in BiGG, VMH, KEGG or MetaCyc, so a group may be only a fragment of its pathway.

1. 3-hydroxyacyl-[acyl-carrier-protein] dehydratase (n-C8:0), EC 2.3.1.-, 2.3.1.85, 2.3.1.86, 4.2.1.58, 4.2.1.59, 4.2.1.61
   (R)-3-Hydroxyoctanoyl-[acyl-carrier protein] => H2O + Trans-Oct-2-enoyl-[acyl-carrier protein]  (cytosol)
   Genes: k141_286_24

2. Enoyl-[acyl-carrier-protein] reductase (NADH) (n-C8:0), EC 2.3.1.-
   H+ + NADH + Trans-Oct-2-enoyl-[acyl-carrier protein] => NAD+ + Octanoyl-ACP (n-C8:0ACP)  (cytosol)
   Genes: k141_86_5

3. Fatty-acyl-ACP hydrolase, EC 3.1.2.21
   H2O + Octanoyl-ACP (n-C8:0ACP) => Acyl carrier protein + H+ + Octanoate (n-C8:0)  (cytosol)

4. Acyl-[acyl-carrier-protein] synthetase  (n-C14:1), EC 6.2.1.20
   Acyl carrier protein + ATP + Tetradecenoate (n-C14:1) => AMP + Diphosphate + Cis-tetradec-7-enoyl-[acyl-carrier protein] (n-C14:1)  (cytosol)
   Genes: k141_404_44 or k141_68_26 or (k141_419_24 and k141_68_26)

5. Acyl-[acyl-carrier-protein] synthetase  (n-C16:1)
   Acyl carrier protein + ATP + Hexadecenoate (n-C16:1) => AMP + Cis-hexadec-9-enoyl-[acyl-carrier protein] (n-C16:1) + Diphosphate  (cytosol)
   Genes: k141_404_44 or k141_68_26 or (k141_419_24 and k141_68_26)

6. Acyl-[acyl-carrier-protein] synthetase  (n-C12:0), EC 6.2.1.
   Acyl carrier protein + ATP + Dodecanoate (n-C12:0) => AMP + Dodecanoyl-ACP (n-C12:0ACP) + Diphosphate  (cytosol)
   Genes: k141_404_44 or k141_68_26 or (k141_419_24 and k141_68_26)

7. Acyl-[acyl-carrier-protein] synthetase  (n-C8:0), EC 6.2.1.
   Acyl carrier protein + ATP + Octanoate (n-C8:0) => AMP + Octanoyl-ACP (n-C8:0ACP) + Diphosphate  (cytosol)
   Genes: k141_404_44 or k141_68_26 or (k141_419_24 and k141_68_26)

8. D-alanine-D-alanine ligase (reversible), EC 6.3.2.4
   2 D-Alanine + ATP <=> ADP + D-Alanyl-D-alanine + H+ + Phosphate  (cytosol)
   Genes: k141_381_10

9. UDP-N-acetylmuramoyl-L-alanyl-D-glutamyl-meso-2,6-diaminopimeloyl-D-alanyl-D-alanine synthetase, EC 6.3.2.10
   D-Alanyl-D-alanine + ATP + UDP-N-acetylmuramoyl-L-alanyl-D-gamma-glutamyl-meso-2,6-diaminopimelate => ADP + H+ + Phosphate + UDP-N-acetylmuramoyl-L-alanyl-D-glutamyl-meso-2,6-diaminopimeloyl-D-alanyl-D-alanine  (cytosol)
   Genes: k141_155_9

10. Phospho-N-acetylmuramoyl-pentapeptide-transferase (meso-2,6-diaminopimelate), EC 2.7.8.13
   Undecaprenyl phosphate + UDP-N-acetylmuramoyl-L-alanyl-D-glutamyl-meso-2,6-diaminopimeloyl-D-alanyl-D-alanine => Undecaprenyl-diphospho-N-acetylmuramoyl-L-alanyl-D-glutamyl-meso-2,6-diaminopimeloyl-D-alanyl-D-alanine + UMP  (cytosol)
   Genes: k141_190_36

11. UDP-N-acetylglucosamine-N-acetylmuramyl-(pentapeptide)pyrophosphoryl-undecaprenol N-acetylglucosamine transferase, EC 2.4.1.227
   UDP-N-acetyl-D-glucosamine + Undecaprenyl-diphospho-N-acetylmuramoyl-L-alanyl-D-glutamyl-meso-2,6-diaminopimeloyl-D-alanyl-D-alanine => H+ + Undecaprenyl-diphospho-N-acetylmuramoyl-(N-acetylglucosamine)-L-ala-D-glu-meso-2,6-diaminopimeloyl-D-ala-D-ala + UDP  (cytosol)
   Genes: k141_190_39

12. Fatty-acid-CoA ligase (decanoate transport via vectoral Co-A coupling)
   ATP [cytosol] + CoA [cytosol] + Decanoate (n-C10:0) [periplasm] + H+ [periplasm] => AMP [cytosol] + Decanoyl-CoA (n-C10:0CoA) [cytosol] + H+ [cytosol] + Diphosphate [cytosol]
   Genes: k141_138_19 or k141_225_6 or k141_375_19 or k141_404_44

13. Fatty-acid-CoA thioesterase (decanoate), EC 3.1.2.2
   Decanoyl-CoA (n-C10:0CoA) + H2O => CoA + Decanoate (n-C10:0) + H+  (cytosol)

14. Fatty-acid-CoA ligase (dodecanoate transport via vectoral Co-A coupling)
   ATP [cytosol] + CoA [cytosol] + Dodecanoate (n-C12:0) [periplasm] + H+ [periplasm] => AMP [cytosol] + Dodecanoyl-CoA (n-C12:0CoA) [cytosol] + H+ [cytosol] + Diphosphate [cytosol]
   Genes: k141_138_19 or k141_225_6 or k141_375_19 or k141_404_44

15. Fatty-acid-CoA thioesterase (dodecanoate), EC 3.1.2.2
   Dodecanoyl-CoA (n-C12:0CoA) + H2O => CoA + Dodecanoate (n-C12:0) + H+  (cytosol)

16. Fatty-acid-CoA ligase (tetradecanoate transport via vectoral Co-A coupling)
   ATP [cytosol] + CoA [cytosol] + H+ [periplasm] + Tetradecanoate (n-C14:0) [periplasm] => AMP [cytosol] + H+ [cytosol] + Diphosphate [cytosol] + Tetradecanoyl-CoA (n-C14:0CoA) [cytosol]
   Genes: k141_138_19 or k141_225_6 or k141_375_19 or k141_404_44

17. Fatty-acid-CoA thioesterase (tetradecanoate), EC 3.1.2.2
   H2O + Tetradecanoyl-CoA (n-C14:0CoA) => CoA + H+ + Tetradecanoate (n-C14:0)  (cytosol)

18. Fatty-acid-CoA ligase (tetradecenoate transport via vectoral Co-A coupling)
   ATP [cytosol] + CoA [cytosol] + H+ [periplasm] + Tetradecenoate (n-C14:1) [periplasm] => AMP [cytosol] + H+ [cytosol] + Diphosphate [cytosol] + Tetradecenoyl-CoA (n-C14:1CoA) [cytosol]
   Genes: k141_138_19 or k141_225_6 or k141_375_19 or k141_404_44

19. Fatty-acid-CoA thioesterase (tetradecenoate)
   H2O + Tetradecenoyl-CoA (n-C14:1CoA) => CoA + H+ + Tetradecenoate (n-C14:1)  (cytosol)

20. Fatty-acid-CoA ligase (hexadecanoate transport via vectoral Co-A coupling)
   ATP [cytosol] + CoA [cytosol] + H+ [periplasm] + Hexadecanoate (n-C16:0) [periplasm] => AMP [cytosol] + H+ [cytosol] + Palmitoyl-CoA (n-C16:0CoA) [cytosol] + Diphosphate [cytosol]
   Genes: k141_138_19 or k141_225_6 or k141_375_19 or k141_404_44

21. Fatty-acid-CoA thioesterase (hexadecanoate), EC 3.1.2.2, 3.1.2.22
   H2O + Palmitoyl-CoA (n-C16:0CoA) => CoA + H+ + Hexadecanoate (n-C16:0)  (cytosol)

22. Fatty-acid-CoA ligase (hexadecenoate transport via vectoral Co-A coupling)
   ATP [cytosol] + CoA [cytosol] + H+ [periplasm] + Hexadecenoate (n-C16:1) [periplasm] => AMP [cytosol] + H+ [cytosol] + Hexadecenoyl-CoA (n-C16:1CoA) [cytosol] + Diphosphate [cytosol]
   Genes: k141_138_19 or k141_225_6 or k141_375_19 or k141_404_44

23. Fatty-acid-CoA thioesterase (hexadecenoate)
   H2O + Hexadecenoyl-CoA (n-C16:1CoA) => CoA + H+ + Hexadecenoate (n-C16:1)  (cytosol)

24. Fatty-acid-CoA ligase (octadecanoate transport via vectoral Co-A coupling)
   ATP [cytosol] + CoA [cytosol] + H+ [periplasm] + Octadecanoate (n-C18:0) [periplasm] => AMP [cytosol] + H+ [cytosol] + Diphosphate [cytosol] + Stearoyl-CoA (n-C18:0CoA) [cytosol]
   Genes: k141_138_19 or k141_225_6 or k141_375_19 or k141_404_44

25. Fatty-acid-CoA ligase (octadecenoate transport via vectoral Co-A coupling)
   ATP [cytosol] + CoA [cytosol] + H+ [periplasm] + Octadecenoate (n-C18:1) [periplasm] => AMP [cytosol] + H+ [cytosol] + Octadecenoyl-CoA (n-C18:1CoA) [cytosol] + Diphosphate [cytosol]
   Genes: k141_138_19 or k141_225_6 or k141_375_19 or k141_404_44

26. Fatty-acid-CoA thioesterase (octadecenoate)
   H2O + Octadecenoyl-CoA (n-C18:1CoA) => CoA + H+ + Octadecenoate (n-C18:1)  (cytosol)

27. Fatty-acid-CoA ligase (hexanoate transport via vectoral Co-A coupling)
   ATP [cytosol] + CoA [cytosol] + H+ [periplasm] + Hexanoate (n-C6:0) [periplasm] => AMP [cytosol] + H+ [cytosol] + Hexanoyl-CoA (n-C6:0CoA) [cytosol] + Diphosphate [cytosol]
   Genes: k141_138_19 or k141_225_6 or k141_375_19 or k141_404_44

28. Fatty-acid-CoA thioesterase (hexanoate)
   H2O + Hexanoyl-CoA (n-C6:0CoA) => CoA + H+ + Hexanoate (n-C6:0)  (cytosol)

29. Fatty-acid-CoA ligase (octanoate transport via vectoral Co-A coupling)
   ATP [cytosol] + CoA [cytosol] + H+ [periplasm] + Octanoate (n-C8:0) [periplasm] => AMP [cytosol] + H+ [cytosol] + Octanoyl-CoA (n-C8:0CoA) [cytosol] + Diphosphate [cytosol]
   Genes: k141_138_19 or k141_225_6 or k141_375_19 or k141_404_44

30. Glucosamine-1-phosphate N-acetyltransferase, EC 2.3.1.157, 2.3.1.4
   Acetyl-CoA + D-Glucosamine 1-phosphate => N-Acetyl-D-glucosamine 1-phosphate + CoA + H+  (cytosol)
   Genes: k141_153_20 or k141_224_7 or k141_312_4 or k141_33_17

31. UDP-N-acetylglucosamine diphosphorylase, EC 2.7.7.23
   N-Acetyl-D-glucosamine 1-phosphate + H+ + UTP => Diphosphate + UDP-N-acetyl-D-glucosamine  (cytosol)
   Genes: k141_153_20 or k141_224_7 or k141_312_4 or k141_33_17

32. UDP-N-acetylglucosamine 1-carboxyvinyltransferase, EC 2.5.1.7
   Phosphoenolpyruvate + UDP-N-acetyl-D-glucosamine => Phosphate + UDP-N-acetyl-3-O-(1-carboxyvinyl)-D-glucosamine  (cytosol)
   Genes: k141_283_14

33. UDP-N-acetylenolpyruvoylglucosamine reductase, EC 1.3.1.98
   H+ + NADPH + UDP-N-acetyl-3-O-(1-carboxyvinyl)-D-glucosamine => NADP+ + UDP-N-acetylmuramate  (cytosol)
   Genes: k141_378_25

34. UDP-N-acetylmuramoyl-L-alanine synthetase, EC 6.3.2.8
   L-Alanine + ATP + UDP-N-acetylmuramate => ADP + H+ + Phosphate + UDP-N-acetylmuramoyl-L-alanine  (cytosol)
   Genes: k141_190_37 or k141_190_40

35. UDP-N-acetylmuramoyl-L-alanyl-D-glutamate synthetase, EC 6.3.2.9
   ATP + D-Glutamate + UDP-N-acetylmuramoyl-L-alanine => ADP + H+ + Phosphate + UDP-N-acetylmuramoyl-L-alanyl-D-glutamate  (cytosol)
   Genes: k141_190_37

36. UDP-N-acetylmuramoyl-L-alanyl-D-glutamyl-meso-2,6-diaminopimelate synthetase, EC 6.3.2.13
   Meso-2,6-Diaminoheptanedioate + ATP + UDP-N-acetylmuramoyl-L-alanyl-D-glutamate => ADP + H+ + Phosphate + UDP-N-acetylmuramoyl-L-alanyl-D-gamma-glutamyl-meso-2,6-diaminopimelate  (cytosol)
   Genes: k141_190_35

37. UTP-glucose-1-phosphate uridylyltransferase (irreversible), EC 2.7.7.64, 2.7.7.9
   D-Glucose 1-phosphate + H+ + UTP => Diphosphate + UDPglucose  (cytosol)
   Genes: k141_224_7 or k141_27_4 or k141_68_37

38. Glutamine-fructose-6-phosphate transaminase, EC 2.6.1.16
   D-Fructose 6-phosphate + L-Glutamine => D-Glucosamine 6-phosphate + L-Glutamate  (cytosol)
   Genes: k141_305_2

39. Phosphoglucosamine mutase, EC 5.4.2.10
   D-Glucosamine 1-phosphate <=> D-Glucosamine 6-phosphate  (cytosol)
   Genes: k141_241_4 or k141_418_1

40. Glutamate racemase, EC 5.1.1.3
   D-Glutamate <=> L-Glutamate  (cytosol)
   Genes: k141_381_1

41. Mannose-1-phosphate guanylyltransferase (GDP), EC 2.7.7.22
   GDP + H+ + D-Mannose 1-phosphate => GDP-D-mannose + Phosphate  (cytosol)
   Genes: k141_138_20 or k141_238_35 or k141_305_6 or k141_421_4

42. Myo-inositol 1-phosphatase, EC 3.1.3.25
   H2O + 1D-myo-Inositol 1-phosphate => Myo-Inositol + Phosphate  (cytosol)
   Genes: k141_103_2

43. Undecaprenyl-diphosphatase
   H2O + Undecaprenyl diphosphate => H+ + Phosphate + Undecaprenyl phosphate  (cytosol)
   Genes: k141_272_58 or k141_413_4

44. Undecaprenyl-diphosphatase (periplasm)
   H2O + Undecaprenyl diphosphate => H+ + Phosphate + Undecaprenyl phosphate  (extracellular space)
   Genes: k141_413_4

Genes: k141_286_24, k141_404_44, k141_68_26, k141_419_24, k141_381_10, k141_86_5, k141_138_19, k141_225_6, k141_375_19, k141_153_20, k141_224_7, k141_312_4, k141_33_17, k141_27_4, k141_68_37, k141_305_2, k141_381_1, k141_138_20, k141_238_35, k141_305_6, k141_421_4, k141_103_2, k141_190_36, k141_241_4, k141_418_1, k141_190_35, k141_283_14, k141_190_39, k141_190_37, k141_190_40, k141_378_25, k141_272_58, k141_413_4, k141_155_9